One subsystem of Path2Models BMID000000140842, a genome-scale metabolic model of Haemophilus influenzae (strain ATCC 51907 / DSM 11121 / KW20 / Rd): 3 reactions and 3 genes.
The model assigns no subsystems; reactions are grouped by the KEGG pathway of their KEGG reaction, so a group may be only a fragment of its pathway. Arrows are two-way because the pipeline did not curate directions.

1. Acetyl-CoA:acetyl-CoA C-acetyltransferase, EC 2.3.1.16, 2.3.1.9
   CoA + acetoacetyl-CoA(4-) ⇌ 2 acetyl-CoA(4-)  (intracellular)
   Genes: HI0771
   KEGG R00238

2. R02670, EC 1.11.1.21, 1.11.1.6
   2 H(+) + 2 hydrogen peroxide + 2 superoxide + Cinnavalininate ⇌ 2 3-hydroxyanthranilate + 4 dioxygen  (intracellular)
   Genes: HI0928
   KEGG R02670

3. 2-oxoadipate dehydrogenase complex, EC 1.2.1.52, 1.2.4.2, 1.8.1.4, 2.3.1.61
   CoA + 2-oxoadipate(2-) + NAD(+) ⇌ NADH(2-) + CO(2) + glutaryl-CoA(5-)  (intracellular)
   Genes: HI1662
   KEGG R01933

Subsystem: Tryptophan metabolism